One subsystem of Path2Models BMID000000141374, a genome-scale metabolic model of Bacillus weihenstephanensis (strain KBAB4): 3 reactions and 8 genes.
The model assigns no subsystems; reactions are grouped by the KEGG pathway of their KEGG reaction, so a group may be only a fragment of its pathway. Arrows are two-way because the pipeline did not curate directions.

reaction | equation | compartment | EC | gene rule | PMID
chorismate hydroxymutase | chorismate(2-) ⇌ isochorismate(2-) | intracellular | 5.4.4.2, 5.4.99.6 | BcerKBAB4_2176 or BcerKBAB4_4698 or MetaCyc_GHRU_2292_MONOMER or MetaCyc_GHRU_4816_MONOMER | -
Isochorismate pyruvate-hydrolase | H2O + isochorismate(2-) ⇌ 2,3-dihydroxy-2,3-dihydrobenzoate + pyruvate | intracellular | 3.3.2.1 | BcerKBAB4_2178 or MetaCyc_GHRU_2294_MONOMER | -
2,3-dihydro-2,3-dihydroxybenzoate:NAD+ oxidoreductase | H(+) + NADH(2-) + 2,3-dihydroxybenzoate ⇌ 2,3-dihydroxy-2,3-dihydrobenzoate + NAD(+) | intracellular | 1.3.1.28 | BcerKBAB4_2175 or MetaCyc_GHRU_2291_MONOMER | -

Subsystem: Biosynthesis of siderophore group nonribosomal peptides